# 2-Oxocarboxylic acid metabolism - Ixodes scapularis (black-legged tick)
KEGG pathway isc01210
Organism: Ixodes scapularis (black-legged tick) (Eukaryotes > Animals > other Arthropods > Chelicerates)
Derived from the reference map by orthology, which does not show that the pathway is active here.
Class: Pathway map

## Citrate cycle, first carbon oxidation, oxaloacetate => 2-oxoglutarate (module M00010, complete in this genome)
(1) Oxaloacetate + Acetyl-CoA => Citrate. Citrate + CoA <=> Acetyl-CoA + H2O + Oxaloacetate (R00351, EC 2.3.3.1). Catalysed by citrate synthase: kdn (8035340).
(2) Citrate => Isocitrate. Citrate <=> cis-Aconitate + H2O (R01325, EC 4.2.1.3). Catalysed by aconitate hydratase: mAcon1 (8037875), 8039093. Then: Isocitrate <=> cis-Aconitate + H2O (R01900, EC 4.2.1.3). Catalysed by aconitate hydratase: mAcon1, 8039093. Alternatively: Citrate <=> Isocitrate (R01324, EC 4.2.1.3). Catalysed by aconitate hydratase: mAcon1, 8039093.
(3) Isocitrate => 2-Oxoglutarate. Isocitrate + NADP+ <=> Oxalosuccinate + NADPH + H+ (R01899, EC 1.1.1.42). Catalysed by isocitrate dehydrogenase: 8027821, 8033815, 8051027. Then: Oxalosuccinate <=> 2-Oxoglutarate + CO2 (R00268, EC 1.1.1.42). Catalysed by isocitrate dehydrogenase: 8027821, 8033815, 8051027. Alternatively: Isocitrate + NADP+ <=> 2-Oxoglutarate + CO2 + NADPH + H+ (R00267, EC 1.1.1.42). Catalysed by isocitrate dehydrogenase: 8027821, 8033815, 8051027. Alternatively: Isocitrate + NAD+ <=> 2-Oxoglutarate + CO2 + NADH + H+ (R00709, EC 1.1.1.41). Catalysed by isocitrate dehydrogenase (NAD+): Idh3a (8029098), 8039535, 8052675.

## Further reactions
- 2-Oxoglutarate <=> L-Glutamate. L-Alanine + 2-Oxoglutarate <=> Pyruvate + L-Glutamate (R00258, EC 2.6.1.2). Catalysed by alanine transaminase: 8043074.
- Links 2-Oxoglutarate + L-Phenylalanine and L-Glutamate + Phenylpyruvate. L-Phenylalanine + 2-Oxoglutarate <=> Phenylpyruvate + L-Glutamate (R00694, EC 2.6.1.1). Catalysed by aspartate aminotransferase, cytoplasmic: Got1 (8042981); aspartate aminotransferase, mitochondrial: Got2 (115312880).
- Links 2-Oxoglutarate + L-Tyrosine and L-Glutamate + 3-(4-Hydroxyphenyl)pyruvate. L-Tyrosine + 2-Oxoglutarate <=> 3-(4-Hydroxyphenyl)pyruvate + L-Glutamate (R00734, EC 2.6.1.1). Catalysed by aspartate aminotransferase, cytoplasmic: Got1; aspartate aminotransferase, mitochondrial: Got2.
- 2-Oxoglutarate => Succinyl-CoA. 2-Oxoglutarate + CoA + NAD+ <=> Succinyl-CoA + CO2 + NADH + H+ (R08549, EC 1.2.1.105). Catalysed by 2-oxoglutarate dehydrogenase E1 component: Nc73EF (8028018); dihydrolipoyl dehydrogenase: 120850418.
- 2-Oxoadipate => Glutaryl-CoA. 2-Oxoadipate + CoA + NAD+ <=> Glutaryl-CoA + CO2 + NADH + H+ (R01933, EC 1.2.1.-). Catalysed by dihydrolipoyl dehydrogenase: 120850418.
- Pyruvate => Acetyl-CoA. Pyruvate + CoA + NAD+ <=> Acetyl-CoA + CO2 + NADH + H+ (R00209, EC 1.2.1.104). Catalysed by pyruvate dehydrogenase E1 component subunit alpha: 8053615; pyruvate dehydrogenase E1 component subunit beta: Pdhb (8033622); dihydrolipoyl dehydrogenase: 120850418.
- 3-Methyl-2-oxobutanoic acid => 2-Methylpropanoyl-CoA. 3-Methyl-2-oxobutanoic acid + CoA + NAD+ <=> 2-Methylpropanoyl-CoA + CO2 + NADH + H+ (R01210, EC 1.2.1.25). Catalysed by 2-oxoisovalerate dehydrogenase E1 component subunit beta: BckdhB (8053605); dihydrolipoyl dehydrogenase: 120850418.
- (S)-3-Methyl-2-oxopentanoic acid => (S)-2-Methylbutanoyl-CoA. (S)-3-Methyl-2-oxopentanoic acid + CoA + NAD+ <=> (S)-2-Methylbutanoyl-CoA + CO2 + NADH + H+ (R03171, EC 1.2.1.25). Catalysed by 2-oxoisovalerate dehydrogenase E1 component subunit beta: BckdhB; dihydrolipoyl dehydrogenase: 120850418.
- Oxaloacetate <=> L-Aspartate. L-Aspartate + 2-Oxoglutarate <=> Oxaloacetate + L-Glutamate (R00355, EC 2.6.1.1). Catalysed by aspartate aminotransferase, cytoplasmic: Got1; aspartate aminotransferase, mitochondrial: Got2.
- 4-Methyl-2-oxopentanoate => 3-Methylbutanoyl-CoA. 4-Methyl-2-oxopentanoate + CoA + NAD+ <=> 3-Methylbutanoyl-CoA + CO2 + NADH + H+ (R01651, EC 1.2.1.25). Catalysed by 2-oxoisovalerate dehydrogenase E1 component subunit beta: BckdhB; dihydrolipoyl dehydrogenase: 120850418.

## Modules complete in this genome
- Citrate cycle, first carbon oxidation, oxaloacetate => 2-oxoglutarate (M00010)
